A KEGG organism pathway
Organism: Trichoderma reesei RUT C-30 (Eukaryotes > Fungi > Ascomycetes > Sordariomycetes)
Derived from the reference map by orthology, which does not show that the pathway is active here.

[Reaction sequence 1]
Step 1: Acetyl-[acyl-carrier protein] + Malonyl-[acyl-carrier protein] => Acetoacetyl-[acp]. Acetyl-[acyl-carrier protein] + Malonyl-[acyl-carrier protein] <=> Acetoacetyl-[acp] + CO2 + Acyl-carrier protein (R04355, EC 2.3.1.179, 2.3.1.86). Catalysed by fatty acid synthase subunit alpha, fungi type: M419DRAFT_35261; 3-oxoacyl-[acyl-carrier-protein] synthase II: M419DRAFT_95756.
Step 2: Acetoacetyl-[acp] => (3R)-3-Hydroxybutanoyl-[acyl-carrier protein]. (3R)-3-Hydroxybutanoyl-[acyl-carrier protein] + NADP+ <=> Acetoacetyl-[acp] + NADPH + H+ (R04533, EC 1.1.1.100, 2.3.1.86). Catalysed by 3-oxoacyl-[acyl-carrier protein] reductase: M419DRAFT_126241, M419DRAFT_33523, M419DRAFT_35935; fatty acid synthase subunit alpha, fungi type: M419DRAFT_35261.
Step 3: (3R)-3-Hydroxybutanoyl-[acyl-carrier protein] => But-2-enoyl-[acyl-carrier protein]. (3R)-3-Hydroxybutanoyl-[acyl-carrier protein] <=> But-2-enoyl-[acyl-carrier protein] + H2O (R04428, EC 2.3.1.86). Catalysed by fatty acid synthase subunit beta, fungi type: M419DRAFT_98783.
Step 4: But-2-enoyl-[acyl-carrier protein] => Butyryl-[acp]. Butyryl-[acp] + NADP+ <=> But-2-enoyl-[acyl-carrier protein] + NADPH + H+ (R04430, EC 2.3.1.86, 1.3.1.-). Catalysed by fatty acid synthase subunit beta, fungi type: M419DRAFT_98783; mitochondrial enoyl-[acyl-carrier protein] reductase / trans-2-enoyl-CoA reductase: M419DRAFT_86973.
Step 5: Butyryl-[acp] + Malonyl-[acyl-carrier protein] => 3-Oxohexanoyl-[acp]. Butyryl-[acp] + Malonyl-[acyl-carrier protein] <=> 3-Oxohexanoyl-[acp] + CO2 + Acyl-carrier protein (R04952, EC 2.3.1.179, 2.3.1.86). Catalysed by fatty acid synthase subunit alpha, fungi type: M419DRAFT_35261; 3-oxoacyl-[acyl-carrier-protein] synthase II: M419DRAFT_95756.
Step 6: 3-Oxohexanoyl-[acp] => (3R)-3-Hydroxyhexanoyl-[acyl-carrier protein]. (3R)-3-Hydroxyhexanoyl-[acyl-carrier protein] + NADP+ <=> 3-Oxohexanoyl-[acp] + NADPH + H+ (R04953, EC 1.1.1.100, 2.3.1.86). Catalysed by 3-oxoacyl-[acyl-carrier protein] reductase: M419DRAFT_126241, M419DRAFT_33523, M419DRAFT_35935; fatty acid synthase subunit alpha, fungi type: M419DRAFT_35261.
Step 7: (3R)-3-Hydroxyhexanoyl-[acyl-carrier protein] => trans-Hex-2-enoyl-[acp]. (3R)-3-Hydroxyhexanoyl-[acyl-carrier protein] <=> trans-Hex-2-enoyl-[acp] + H2O (R04954, EC 2.3.1.86). Catalysed by fatty acid synthase subunit beta, fungi type: M419DRAFT_98783.
Step 8: trans-Hex-2-enoyl-[acp] => Hexanoyl-[acp]. Hexanoyl-[acp] + NADP+ <=> trans-Hex-2-enoyl-[acp] + NADPH + H+ (R04956, EC 2.3.1.86, 1.3.1.-). Catalysed by fatty acid synthase subunit beta, fungi type: M419DRAFT_98783; mitochondrial enoyl-[acyl-carrier protein] reductase / trans-2-enoyl-CoA reductase: M419DRAFT_86973.
Step 9: Hexanoyl-[acp] + Malonyl-[acyl-carrier protein] => 3-Oxooctanoyl-[acp]. Hexanoyl-[acp] + Malonyl-[acyl-carrier protein] <=> 3-Oxooctanoyl-[acp] + CO2 + Acyl-carrier protein (R04957, EC 2.3.1.179, 2.3.1.86). Catalysed by fatty acid synthase subunit alpha, fungi type: M419DRAFT_35261; 3-oxoacyl-[acyl-carrier-protein] synthase II: M419DRAFT_95756.
Step 10: 3-Oxooctanoyl-[acp] => (3R)-3-Hydroxyoctanoyl-[acyl-carrier protein]. (3R)-3-Hydroxyoctanoyl-[acyl-carrier protein] + NADP+ <=> 3-Oxooctanoyl-[acp] + NADPH + H+ (R04536, EC 1.1.1.100, 2.3.1.86). Catalysed by 3-oxoacyl-[acyl-carrier protein] reductase: M419DRAFT_126241, M419DRAFT_33523, M419DRAFT_35935; fatty acid synthase subunit alpha, fungi type: M419DRAFT_35261.
Step 11: (3R)-3-Hydroxyoctanoyl-[acyl-carrier protein] => trans-Oct-2-enoyl-[acp]. (3R)-3-Hydroxyoctanoyl-[acyl-carrier protein] <=> trans-Oct-2-enoyl-[acp] + H2O (R04537, EC 2.3.1.86). Catalysed by fatty acid synthase subunit beta, fungi type: M419DRAFT_98783.
Step 12: trans-Oct-2-enoyl-[acp] => Octanoyl-[acp]. Octanoyl-[acp] + NADP+ <=> trans-Oct-2-enoyl-[acp] + NADPH + H+ (R04959, EC 2.3.1.86, 1.3.1.-). Catalysed by fatty acid synthase subunit beta, fungi type: M419DRAFT_98783; mitochondrial enoyl-[acyl-carrier protein] reductase / trans-2-enoyl-CoA reductase: M419DRAFT_86973.
Step 13: Octanoyl-[acp] + Malonyl-[acyl-carrier protein] => 3-Oxodecanoyl-[acp]. Octanoyl-[acp] + Malonyl-[acyl-carrier protein] <=> 3-Oxodecanoyl-[acp] + CO2 + Acyl-carrier protein (R04960, EC 2.3.1.179, 2.3.1.86). Catalysed by fatty acid synthase subunit alpha, fungi type: M419DRAFT_35261; 3-oxoacyl-[acyl-carrier-protein] synthase II: M419DRAFT_95756.
Step 14: 3-Oxodecanoyl-[acp] => (3R)-3-Hydroxydecanoyl-[acyl-carrier protein]. (3R)-3-Hydroxydecanoyl-[acyl-carrier protein] + NADP+ <=> 3-Oxodecanoyl-[acp] + NADPH (R04534, EC 1.1.1.100, 2.3.1.86). Catalysed by 3-oxoacyl-[acyl-carrier protein] reductase: M419DRAFT_126241, M419DRAFT_33523, M419DRAFT_35935; fatty acid synthase subunit alpha, fungi type: M419DRAFT_35261.
Step 15: (3R)-3-Hydroxydecanoyl-[acyl-carrier protein] => trans-Dec-2-enoyl-[acp]. (3R)-3-Hydroxydecanoyl-[acyl-carrier protein] <=> trans-Dec-2-enoyl-[acp] + H2O (R04535, EC 2.3.1.86). Catalysed by fatty acid synthase subunit beta, fungi type: M419DRAFT_98783.
Step 16: trans-Dec-2-enoyl-[acp] => Decanoyl-[acp]. Decanoyl-[acp] + NADP+ <=> trans-Dec-2-enoyl-[acp] + NADPH + H+ (R04962, EC 2.3.1.86, 1.3.1.-). Catalysed by fatty acid synthase subunit beta, fungi type: M419DRAFT_98783; mitochondrial enoyl-[acyl-carrier protein] reductase / trans-2-enoyl-CoA reductase: M419DRAFT_86973.
Step 17: Decanoyl-[acp] + Malonyl-[acyl-carrier protein] => 3-Oxododecanoyl-[acp]. Decanoyl-[acp] + Malonyl-[acyl-carrier protein] <=> 3-Oxododecanoyl-[acp] + CO2 + Acyl-carrier protein (R04963, EC 2.3.1.179, 2.3.1.86). Catalysed by fatty acid synthase subunit alpha, fungi type: M419DRAFT_35261; 3-oxoacyl-[acyl-carrier-protein] synthase II: M419DRAFT_95756.
Step 18: 3-Oxododecanoyl-[acp] => (3R)-3-Hydroxydodecanoyl-[acyl-carrier protein]. (3R)-3-Hydroxydodecanoyl-[acyl-carrier protein] + NADP+ <=> 3-Oxododecanoyl-[acp] + NADPH + H+ (R04964, EC 1.1.1.100, 2.3.1.86). Catalysed by 3-oxoacyl-[acyl-carrier protein] reductase: M419DRAFT_126241, M419DRAFT_33523, M419DRAFT_35935; fatty acid synthase subunit alpha, fungi type: M419DRAFT_35261.
Step 19: (3R)-3-Hydroxydodecanoyl-[acyl-carrier protein] => trans-Dodec-2-enoyl-[acp]. (3R)-3-Hydroxydodecanoyl-[acyl-carrier protein] <=> trans-Dodec-2-enoyl-[acp] + H2O (R04965, EC 2.3.1.86). Catalysed by fatty acid synthase subunit beta, fungi type: M419DRAFT_98783.
Step 20: trans-Dodec-2-enoyl-[acp] => Dodecanoyl-[acyl-carrier protein]. Dodecanoyl-[acyl-carrier protein] + NADP+ <=> trans-Dodec-2-enoyl-[acp] + NADPH + H+ (R04725, EC 2.3.1.86, 1.3.1.-). Catalysed by fatty acid synthase subunit beta, fungi type: M419DRAFT_98783; mitochondrial enoyl-[acyl-carrier protein] reductase / trans-2-enoyl-CoA reductase: M419DRAFT_86973.
Step 21: Dodecanoyl-[acyl-carrier protein] + Malonyl-[acyl-carrier protein] => 3-Oxotetradecanoyl-[acp]. Dodecanoyl-[acyl-carrier protein] + Malonyl-[acyl-carrier protein] <=> 3-Oxotetradecanoyl-[acp] + CO2 + Acyl-carrier protein (R04726, EC 2.3.1.179, 2.3.1.86). Catalysed by fatty acid synthase subunit alpha, fungi type: M419DRAFT_35261; 3-oxoacyl-[acyl-carrier-protein] synthase II: M419DRAFT_95756.
Step 22: 3-Oxotetradecanoyl-[acp] => (3R)-3-Hydroxytetradecanoyl-[acyl-carrier protein]. (3R)-3-Hydroxytetradecanoyl-[acyl-carrier protein] + NADP+ <=> 3-Oxotetradecanoyl-[acp] + NADPH + H+ (R04566, EC 1.1.1.100, 2.3.1.86). Catalysed by 3-oxoacyl-[acyl-carrier protein] reductase: M419DRAFT_126241, M419DRAFT_33523, M419DRAFT_35935; fatty acid synthase subunit alpha, fungi type: M419DRAFT_35261.
Step 23: (3R)-3-Hydroxytetradecanoyl-[acyl-carrier protein] => trans-Tetradec-2-enoyl-[acp]. (3R)-3-Hydroxytetradecanoyl-[acyl-carrier protein] <=> trans-Tetradec-2-enoyl-[acp] + H2O (R04568, EC 2.3.1.86). Catalysed by fatty acid synthase subunit beta, fungi type: M419DRAFT_98783.
Step 24: trans-Tetradec-2-enoyl-[acp] => Tetradecanoyl-[acp]. Tetradecanoyl-[acp] + NADP+ <=> trans-Tetradec-2-enoyl-[acp] + NADPH + H+ (R04967, EC 2.3.1.86, 1.3.1.-). Catalysed by fatty acid synthase subunit beta, fungi type: M419DRAFT_98783; mitochondrial enoyl-[acyl-carrier protein] reductase / trans-2-enoyl-CoA reductase: M419DRAFT_86973.
Step 25: Tetradecanoyl-[acp] + Malonyl-[acyl-carrier protein] => 3-Oxohexadecanoyl-[acp]. Tetradecanoyl-[acp] + Malonyl-[acyl-carrier protein] <=> 3-Oxohexadecanoyl-[acp] + CO2 + Acyl-carrier protein (R04968, EC 2.3.1.179, 2.3.1.86). Catalysed by fatty acid synthase subunit alpha, fungi type: M419DRAFT_35261; 3-oxoacyl-[acyl-carrier-protein] synthase II: M419DRAFT_95756.
Step 26: 3-Oxohexadecanoyl-[acp] => (3R)-3-Hydroxypalmitoyl-[acyl-carrier protein]. (3R)-3-Hydroxypalmitoyl-[acyl-carrier protein] + NADP+ <=> 3-Oxohexadecanoyl-[acp] + NADPH + H+ (R04543, EC 1.1.1.100, 2.3.1.86). Catalysed by 3-oxoacyl-[acyl-carrier protein] reductase: M419DRAFT_126241, M419DRAFT_33523, M419DRAFT_35935; fatty acid synthase subunit alpha, fungi type: M419DRAFT_35261.
Step 27: (3R)-3-Hydroxypalmitoyl-[acyl-carrier protein] => trans-Hexadec-2-enoyl-[acp]. (3R)-3-Hydroxypalmitoyl-[acyl-carrier protein] <=> trans-Hexadec-2-enoyl-[acp] + H2O (R04544, EC 2.3.1.86). Catalysed by fatty acid synthase subunit beta, fungi type: M419DRAFT_98783.
Step 28: trans-Hexadec-2-enoyl-[acp] => Hexadecanoyl-[acp]. Hexadecanoyl-[acp] + NADP+ <=> trans-Hexadec-2-enoyl-[acp] + NADPH + H+ (R04970, EC 2.3.1.86, 1.3.1.-). Catalysed by fatty acid synthase subunit beta, fungi type: M419DRAFT_98783; mitochondrial enoyl-[acyl-carrier protein] reductase / trans-2-enoyl-CoA reductase: M419DRAFT_86973.

[Reaction sequence 2]
Step 1: Acetyl-CoA => Malonyl-CoA. ATP + Acetyl-CoA + HCO3- <=> ADP + Orthophosphate + Malonyl-CoA (R00742, EC 6.4.1.2). Catalysed by acetyl-CoA carboxylase / biotin carboxylase 1: M419DRAFT_25083.
Step 2: Malonyl-CoA => Malonyl-[acyl-carrier protein]. Malonyl-CoA + Acyl-carrier protein <=> CoA + Malonyl-[acyl-carrier protein] (R01626, EC 2.3.1.86). Catalysed by fatty acid synthase subunit beta, fungi type: M419DRAFT_98783.
Step 3: From the substrate of step 1: Acetyl-CoA => Acetyl-[acyl-carrier protein]. Acetyl-CoA + Acyl-carrier protein <=> CoA + Acetyl-[acyl-carrier protein] (R01624, EC 2.3.1.86). Catalysed by fatty acid synthase subunit beta, fungi type: M419DRAFT_98783.
Step 4: Acetyl-[acyl-carrier protein] + Malonyl-[acyl-carrier protein] => Acetoacetyl-[acp]. Reaction R04355 (M419DRAFT_35261, M419DRAFT_95756), as in step 1 of reaction sequence 1.

[Reaction sequence 3 (genes listed for only part of it)]
Step 1: Palmitoyl-CoA => trans-Hexadec-2-enoyl-CoA. Palmitoyl-CoA + FAD <=> trans-Hexadec-2-enoyl-CoA + FADH2 (R01279, EC 1.3.8.7). Catalysed by acyl-CoA dehydrogenase: M419DRAFT_78333, M419DRAFT_7847.
Step 2: trans-Hexadec-2-enoyl-CoA <=> (S)-3-Hydroxyhexadecanoyl-CoA. (S)-3-Hydroxyhexadecanoyl-CoA <=> trans-Hexadec-2-enoyl-CoA + H2O (R04738, EC 4.2.1.17). Catalysed by enoyl-CoA hydratase: M419DRAFT_72207, M419DRAFT_88423.
Step 3: (S)-3-Hydroxyhexadecanoyl-CoA <=> 3-Oxopalmitoyl-CoA. Reaction R04737. No gene is listed for this step.
Step 4: 3-Oxopalmitoyl-CoA <=> Tetradecanoyl-CoA + Acetyl-CoA. Tetradecanoyl-CoA + Acetyl-CoA <=> CoA + 3-Oxopalmitoyl-CoA (R03991, EC 2.3.1.16). Catalysed by acetyl-CoA acyltransferase 1: M419DRAFT_124947, M419DRAFT_140470, M419DRAFT_77793.
Step 5: Tetradecanoyl-CoA => trans-Tetradec-2-enoyl-CoA. Tetradecanoyl-CoA + FAD <=> trans-Tetradec-2-enoyl-CoA + FADH2 (R03990, EC 1.3.8.7). Catalysed by acyl-CoA dehydrogenase: M419DRAFT_78333, M419DRAFT_7847.
Step 6: trans-Tetradec-2-enoyl-CoA <=> (S)-3-Hydroxytetradecanoyl-CoA. (S)-3-Hydroxytetradecanoyl-CoA <=> trans-Tetradec-2-enoyl-CoA + H2O (R04740, EC 4.2.1.17). Catalysed by enoyl-CoA hydratase: M419DRAFT_72207, M419DRAFT_88423.
Step 7: (S)-3-Hydroxytetradecanoyl-CoA <=> 3-Oxotetradecanoyl-CoA. Reaction R04739. No gene is listed for this step.
Step 8: 3-Oxotetradecanoyl-CoA <=> Lauroyl-CoA + Acetyl-CoA. Lauroyl-CoA + Acetyl-CoA <=> CoA + 3-Oxotetradecanoyl-CoA (R03858, EC 2.3.1.16). Catalysed by acetyl-CoA acyltransferase 1: M419DRAFT_124947, M419DRAFT_140470, M419DRAFT_77793.
Step 9: Lauroyl-CoA => 2-trans-Dodecenoyl-CoA. Lauroyl-CoA + FAD <=> 2-trans-Dodecenoyl-CoA + FADH2 (R03857, EC 1.3.8.7). Catalysed by acyl-CoA dehydrogenase: M419DRAFT_78333, M419DRAFT_7847.
Step 10: 2-trans-Dodecenoyl-CoA <=> (S)-3-Hydroxydodecanoyl-CoA. (S)-3-Hydroxydodecanoyl-CoA <=> 2-trans-Dodecenoyl-CoA + H2O (R04170, EC 4.2.1.17). Catalysed by enoyl-CoA hydratase: M419DRAFT_72207, M419DRAFT_88423.
Step 11: (S)-3-Hydroxydodecanoyl-CoA <=> 3-Oxododecanoyl-CoA. Reaction R04741. No gene is listed for this step.
Step 12: 3-Oxododecanoyl-CoA <=> Decanoyl-CoA + Acetyl-CoA. Decanoyl-CoA + Acetyl-CoA <=> CoA + 3-Oxododecanoyl-CoA (R04742, EC 2.3.1.16). Catalysed by acetyl-CoA acyltransferase 1: M419DRAFT_124947, M419DRAFT_140470, M419DRAFT_77793.
Step 13: Decanoyl-CoA => trans-Dec-2-enoyl-CoA. Decanoyl-CoA + FAD <=> trans-Dec-2-enoyl-CoA + FADH2 (R04754, EC 1.3.8.7). Catalysed by acyl-CoA dehydrogenase: M419DRAFT_78333, M419DRAFT_7847.
Step 14: trans-Dec-2-enoyl-CoA <=> (S)-Hydroxydecanoyl-CoA. (S)-Hydroxydecanoyl-CoA <=> trans-Dec-2-enoyl-CoA + H2O (R04744, EC 4.2.1.17). Catalysed by enoyl-CoA hydratase: M419DRAFT_72207, M419DRAFT_88423.
Step 15: (S)-Hydroxydecanoyl-CoA <=> 3-Oxodecanoyl-CoA. Reaction R04743. No gene is listed for this step.
Step 16: 3-Oxodecanoyl-CoA <=> Octanoyl-CoA + Acetyl-CoA. Octanoyl-CoA + Acetyl-CoA <=> CoA + 3-Oxodecanoyl-CoA (R03778, EC 2.3.1.16). Catalysed by acetyl-CoA acyltransferase 1: M419DRAFT_124947, M419DRAFT_140470, M419DRAFT_77793.
Step 17: Octanoyl-CoA => trans-Oct-2-enoyl-CoA. Octanoyl-CoA + FAD <=> trans-Oct-2-enoyl-CoA + FADH2 (R03777, EC 1.3.8.7). Catalysed by acyl-CoA dehydrogenase: M419DRAFT_78333, M419DRAFT_7847.
Step 18: trans-Oct-2-enoyl-CoA <=> (S)-3-Hydroxyoctanoyl-CoA. (S)-3-Hydroxyoctanoyl-CoA <=> trans-Oct-2-enoyl-CoA + H2O (R04746, EC 4.2.1.17). Catalysed by enoyl-CoA hydratase: M419DRAFT_72207, M419DRAFT_88423.
Step 19: (S)-3-Hydroxyoctanoyl-CoA <=> 3-Oxooctanoyl-CoA. Reaction R04745. No gene is listed for this step.
Step 20: 3-Oxooctanoyl-CoA <=> Hexanoyl-CoA + Acetyl-CoA. Hexanoyl-CoA + Acetyl-CoA <=> CoA + 3-Oxooctanoyl-CoA (R04747, EC 2.3.1.16). Catalysed by acetyl-CoA acyltransferase 1: M419DRAFT_124947, M419DRAFT_140470, M419DRAFT_77793.
Step 21: Hexanoyl-CoA => trans-Hex-2-enoyl-CoA. Hexanoyl-CoA + FAD <=> trans-Hex-2-enoyl-CoA + FADH2 (R04751, EC 1.3.8.5, 1.3.8.7). Catalysed by acyl-CoA dehydrogenase: M419DRAFT_78333, M419DRAFT_7847; short-chain 2-methylacyl-CoA dehydrogenase: M419DRAFT_96652.
Step 22: trans-Hex-2-enoyl-CoA <=> (S)-Hydroxyhexanoyl-CoA. (S)-Hydroxyhexanoyl-CoA <=> trans-Hex-2-enoyl-CoA + H2O (R04749, EC 4.2.1.17). Catalysed by enoyl-CoA hydratase: M419DRAFT_72207, M419DRAFT_88423.
Step 23: (S)-Hydroxyhexanoyl-CoA <=> 3-Oxohexanoyl-CoA. Reaction R04748. No gene is listed for this step.
Step 24: 3-Oxohexanoyl-CoA <=> Butanoyl-CoA + Acetyl-CoA. Acetyl-CoA + Butanoyl-CoA <=> CoA + 3-Oxohexanoyl-CoA (R01177, EC 2.3.1.16, 2.3.1.9). Catalysed by acetyl-CoA C-acetyltransferase: M419DRAFT_25472, M419DRAFT_95607; acetyl-CoA acyltransferase 1: M419DRAFT_124947, M419DRAFT_140470, M419DRAFT_77793.
Step 25: Butanoyl-CoA <=> Crotonoyl-CoA. Butanoyl-CoA + FAD <=> FADH2 + Crotonoyl-CoA (R01175, EC 1.3.8.7). Catalysed by acyl-CoA dehydrogenase: M419DRAFT_78333, M419DRAFT_7847; short-chain 2-methylacyl-CoA dehydrogenase: M419DRAFT_96652.
Step 26: Crotonoyl-CoA <=> (S)-3-Hydroxybutanoyl-CoA. (S)-3-Hydroxybutanoyl-CoA <=> Crotonoyl-CoA + H2O (R03026, EC 4.2.1.17). Catalysed by enoyl-CoA hydratase: M419DRAFT_72207, M419DRAFT_88423.
Step 27: (S)-3-Hydroxybutanoyl-CoA <=> Acetoacetyl-CoA. Reaction R01975. No gene is listed for this step.
Step 28: Acetoacetyl-CoA <=> Acetyl-CoA. 2 Acetyl-CoA <=> CoA + Acetoacetyl-CoA (R00238, EC 2.3.1.16, 2.3.1.9). Catalysed by acetyl-CoA C-acetyltransferase: M419DRAFT_25472, M419DRAFT_95607; acetyl-CoA acyltransferase 1: M419DRAFT_124947, M419DRAFT_140470, M419DRAFT_77793.

[Further reactions]
- trans-Hex-2-enoyl-CoA => Hexanoyl-CoA. trans-Hex-2-enoyl-CoA + NADPH + H+ <=> Hexanoyl-CoA + NADP+ (R06985, EC 1.3.1.38). Catalysed by mitochondrial enoyl-[acyl-carrier protein] reductase / trans-2-enoyl-CoA reductase: M419DRAFT_86973.
- trans-Oct-2-enoyl-CoA => Octanoyl-CoA. Octanoyl-CoA + NADP+ <=> trans-Oct-2-enoyl-CoA + NADPH + H+ (R03776, EC 1.3.1.38). Catalysed by mitochondrial enoyl-[acyl-carrier protein] reductase / trans-2-enoyl-CoA reductase: M419DRAFT_86973.
- trans-Dec-2-enoyl-CoA => Decanoyl-CoA. Decanoyl-CoA + NADP+ <=> trans-Dec-2-enoyl-CoA + NADPH + H+ (R04753, EC 1.3.1.38). Catalysed by mitochondrial enoyl-[acyl-carrier protein] reductase / trans-2-enoyl-CoA reductase: M419DRAFT_86973.
- 2-trans-Dodecenoyl-CoA => Lauroyl-CoA. Lauroyl-CoA + NADP+ <=> 2-trans-Dodecenoyl-CoA + NADPH + H+ (R03856, EC 1.3.1.38). Catalysed by mitochondrial enoyl-[acyl-carrier protein] reductase / trans-2-enoyl-CoA reductase: M419DRAFT_86973.
- trans-Tetradec-2-enoyl-CoA => Tetradecanoyl-CoA. Tetradecanoyl-CoA + NADP+ <=> trans-Tetradec-2-enoyl-CoA + NADPH + H+ (R03989, EC 1.3.1.38). Catalysed by mitochondrial enoyl-[acyl-carrier protein] reductase / trans-2-enoyl-CoA reductase: M419DRAFT_86973.
- trans-Hexadec-2-enoyl-CoA => Palmitoyl-CoA. Palmitoyl-CoA + NADP+ <=> trans-Hexadec-2-enoyl-CoA + NADPH + H+ (R01278, EC 1.3.1.38). Catalysed by mitochondrial enoyl-[acyl-carrier protein] reductase / trans-2-enoyl-CoA reductase: M419DRAFT_86973.
- (6Z,9Z,12Z,15Z,18Z,21Z)-3-Oxotetracosahexaenoyl-CoA => (4Z,7Z,10Z,13Z,16Z,19Z)-Docosahexaenoyl-CoA. (4Z,7Z,10Z,13Z,16Z,19Z)-Docosahexaenoyl-CoA + Acetyl-CoA <=> CoA + (6Z,9Z,12Z,15Z,18Z,21Z)-3-Oxotetracosahexaenoyl-CoA (R07937, EC 2.3.1.16, 2.3.1.176). Catalysed by acetyl-CoA acyltransferase 1: M419DRAFT_124947, M419DRAFT_140470, M419DRAFT_77793; sterol carrier protein 2: M419DRAFT_87321.
- (6Z,9Z,12Z,15Z,18Z)-3-Oxotetracosapentaenoyl-CoA => (4Z,7Z,10Z,13Z,16Z)-Docosapentaenoyl-CoA. (4Z,7Z,10Z,13Z,16Z)-Docosapentaenoyl-CoA + Acetyl-CoA <=> CoA + (6Z,9Z,12Z,15Z,18Z)-3-Oxotetracosapentaenoyl-CoA (R07953, EC 2.3.1.16, 2.3.1.176). Catalysed by acetyl-CoA acyltransferase 1: M419DRAFT_124947, M419DRAFT_140470, M419DRAFT_77793; sterol carrier protein 2: M419DRAFT_87321.
- Hexadecanoic acid => Palmitoyl-CoA. ATP + Hexadecanoic acid + CoA <=> AMP + Palmitoyl-CoA + Diphosphate (R01280, EC 6.2.1.3). Catalysed by long-chain-fatty-acid---CoA ligase: M419DRAFT_100503, M419DRAFT_141324.
- Hexadecanoyl-[acp] => 3-Oxostearoyl-[acp]. Hexadecanoyl-[acp] + Malonyl-[acyl-carrier protein] <=> 3-Oxostearoyl-[acp] + Acyl-carrier protein + CO2 (R07762, EC 2.3.1.179, 2.3.1.199). Catalysed by 3-oxoacyl-[acyl-carrier-protein] synthase II: M419DRAFT_95756; fatty acid elongase 3: M419DRAFT_138217, M419DRAFT_95085.
- 3-Oxostearoyl-[acp] => (3R)-3-Hydroxyoctadecanoyl-[acyl-carrier protein]. 3-Oxostearoyl-[acp] + NADPH + H+ <=> (3R)-3-Hydroxyoctadecanoyl-[acyl-carrier protein] + NADP+ (R07763, EC 1.1.1.100). Catalysed by 3-oxoacyl-[acyl-carrier protein] reductase: M419DRAFT_126241, M419DRAFT_33523, M419DRAFT_35935.
- Hexadecanoyl-[acp] => Palmitoyl-CoA. Hexadecanoyl-[acp] + CoA <=> Palmitoyl-CoA + Acyl-carrier protein (R10700, EC 2.3.1.86). Catalysed by fatty acid synthase subunit beta, fungi type: M419DRAFT_98783.
- Palmitoyl-CoA => Hexadecanoic acid. Palmitoyl-CoA + H2O <=> CoA + Hexadecanoic acid (R01274, EC 3.1.2.22). Catalysed by palmitoyl-protein thioesterase: M419DRAFT_143065.
- Palmitoyl-CoA => 3-Oxostearoyl-CoA. Malonyl-CoA + Palmitoyl-CoA <=> 3-Oxostearoyl-CoA + CoA + CO2 (R07758, EC 2.3.1.199). Catalysed by fatty acid elongase 3: M419DRAFT_138217, M419DRAFT_95085.
- 3-Oxostearoyl-CoA => 3-Hydroxyoctadecanoyl-CoA. 3-Oxostearoyl-CoA + NADPH + H+ <=> 3-Hydroxyoctadecanoyl-CoA + NADP+ (R07759, EC 1.1.1.330). Catalysed by 17beta-estradiol 17-dehydrogenase / very-long-chain 3-oxoacyl-CoA reductase: M419DRAFT_114843.
- 3-Hydroxyoctadecanoyl-CoA => (2E)-Octadecenoyl-CoA. 3-Hydroxyoctadecanoyl-CoA <=> (2E)-Octadecenoyl-CoA + H2O (R07760, EC 4.2.1.134). Catalysed by very-long-chain (3R)-3-hydroxyacyl-CoA dehydratase: M419DRAFT_6017.
- (2E)-Octadecenoyl-CoA => Stearoyl-CoA. (2E)-Octadecenoyl-CoA + NADPH + H+ <=> Stearoyl-CoA + NADP+ (R07761, EC 1.3.1.93). Catalysed by very-long-chain enoyl-CoA reductase: M419DRAFT_71215.
- Links Stearoyl-CoA and Oleoyl-CoA. Stearoyl-CoA + 2 Ferrocytochrome b5 + Oxygen + 2 H+ <=> Oleoyl-CoA + 2 Ferricytochrome b5 + 2 H2O (R02222, EC 1.14.19.1). Catalysed by stearoyl-CoA desaturase (Delta-9 desaturase): M419DRAFT_107015.
- Links Oleoyl-CoA and Linoleoyl-CoA. Oleoyl-CoA + 2 Ferrocytochrome b5 + Oxygen + 2 H+ <=> Linoleoyl-CoA + 2 Ferricytochrome b5 + 2 H2O (R11043, EC 1.14.19.6). Catalysed by omega-6 fatty acid desaturase / acyl-lipid omega-6 desaturase (Delta-12 desaturase): M419DRAFT_108308.
- Linoleoyl-CoA => (9Z,12Z,15Z)-Octadecatrienoyl-CoA. Linoleoyl-CoA + 2 Ferrocytochrome b5 + Oxygen + 2 H+ <=> (9Z,12Z,15Z)-Octadecatrienoyl-CoA + 2 Ferricytochrome b5 + 2 H2O (R12205, EC 1.14.19.-). Catalysed by bifunctional Delta-12/omega-3 fatty acid desaturase: M419DRAFT_26391.
- Malonate => Malonyl-CoA. ATP + Malonate + CoA <=> AMP + Diphosphate + Malonyl-CoA (R12300, EC 6.2.1.76, 6.2.1.-). Catalysed by malonyl-CoA/methylmalonyl-CoA synthetase: M419DRAFT_32232, M419DRAFT_34488, M419DRAFT_88629.

Name of this pathway: Fatty acid metabolism - Trichoderma reesei RUT C-30
KEGG pathway trr01212
Class: Pathway map

[Modules complete in this genome]
- beta-Oxidation, acyl-CoA synthesis (M00086)
- Fatty acid elongation in endoplasmic reticulum (M00415)
- Fatty acid biosynthesis, initiation (M00082)
- Fatty acid biosynthesis, elongation (M00083)
